glucosinolate biosynthesis from tetrahomomethionine in an organism or community that the file does not name
Subsystem of metacyc_16_0_correct_with_REVERSE (sthiele/pyasp), a genome-scale metabolic model of an organism or community that the file does not name. It holds 9 reactions.
The model file names no subsystems; reactions are grouped by the subsystem or pathway that their identifiers have in BiGG, VMH, KEGG or MetaCyc, so a group may be only a fragment of its pathway.

- 6-methylthiohexylglucosinolate: C14H26NO9S3 → 6-methylsulfinylhexyl glucosinolate: C14H26NO10S3 in the CCO-CYTOSOL. RXNQT-4336, no gene assigned.
- 7-methylthioheptanaldoxime: C8H17NOS + NADP+: C21H25N7O17P3 → 7-methylthioheptanonitrile oxide: C8H15NOS + NADPH: C21H26N7O17P3 + H+: H in the CCO-CYTOSOL. RXN-11417, no gene assigned.
- 7-methylthioheptanonitrile oxide: C8H15NOS + glutathione: C10H16N3O6S → 7-methylthioheptylhydroximoyl-glutathione: C18H31N4O7S2 in the CCO-CYTOSOL. RXN-11425, no gene assigned.
- 7-methylthioheptylhydroximoyl-glutathione: C18H31N4O7S2 + H2O: H2O → 7-methylthioheptylhydroximoyl-cysteinylglycine: C13H25N3O4S2 + L-glutamate: C5H8NO4 in the CCO-CYTOSOL. RXN-11433, no gene assigned.
- 7-methylthioheptylhydroximoyl-cysteinylglycine: C13H25N3O4S2 + H2O: H2O → 7-methylthioheptylhydroximate: C8H17NOS2 + L-seryl-glycine: C5H10N2O4 in the CCO-CYTOSOL. RXN-11441, no gene assigned.
- UDP-D-glucose: C15H22N2O17P2 + 7-methylthioheptylhydroximate: C8H17NOS2 → H+: H + 6-methylthiohexyldesulfoglucosinolate: C14H27NO6S2 + UDP: C9H11N2O12P2 in the CCO-CYTOSOL. RXNQT-4326, no gene assigned.
- 6-methylthiohexyldesulfoglucosinolate: C14H27NO6S2 + phosphoadenosine-5+-phosphosulfate: C10H11N5O13P2S → adenosine 3+,5+-bisphosphate: C10H11N5O10P2 + H+: H + 6-methylthiohexylglucosinolate: C14H26NO9S3 in the CCO-CYTOSOL. RXNQT-4331, no gene assigned.
- S-7-methylthioheptylhydroximoyl-L-cysteine: C11H22N2O3S2 + H2O: H2O ⇌ H+: H + 7-methylthioheptylhydroximate: C8H17NOS2 + pyruvate: C3H3O3 + ammonia: H3N in the CCO-CYTOSOL. RXNQT-4321, no gene assigned.
- tetrahomomethionine: C9H19NO2S + oxygen: O2 + NADPH: C21H26N7O17P3 → H+: H + H2O: H2O + CO2: CO2 + NADP+: C21H25N7O17P3 + 7-methylthioheptanaldoxime: C8H17NOS in the CCO-CYTOSOL. tetrahomomethionine,NADPH:oxygen oxidoreductase (N-hydroxylating,decarboxylating), no gene assigned.